One subsystem of ecModel_batch (SysBioChalmers/EnzymeConstrained_humanModels), a genome-scale metabolic model of Homo sapiens: 143 reactions and 33 genes.

- H2O [cytosol] + 2 NAD+ [cytosol] + UDP-glucose [cytosol] + 0.00012626 prot_O60701 [extracellular] → 3 H+ [cytosol] + 2 NADH [cytosol] + UDP-glucuronate [cytosol]. (No1), encoded by UGDH.
- H2O + trehalose → pmet_HMR_4837 in the extracellular. (arm), encoded by TREH or PGGHG.
- pmet_HMR_4837 + 4.196e-07 prot_O43280 → 2 glucose in the extracellular. (No1), encoded by TREH.
- pmet_HMR_4837 + 2.3624e-05 prot_Q32M88 → 2 glucose in the extracellular. (No2), encoded by PGGHG.
- UDP-glucose → pmet_HMR_9727 in the cytosol. (arm), encoded by GYS1 or GYS2 or PPP1R3C or PPP1R3B or ENSG00000285343.
- 1.0163e-06 prot_P13807 [extracellular] + pmet_HMR_9727 [cytosol] → UDP [cytosol] + glycogen [cytosol]. (No1), encoded by GYS1.
- 1.0163e-06 prot_P54840 [extracellular] + pmet_HMR_9727 [cytosol] → UDP [cytosol] + glycogen [cytosol]. (No2), encoded by GYS2.
- pmet_HMR_9727 [cytosol] + 1.0163e-06 prot_Q9UQK1 [extracellular] → UDP [cytosol] + glycogen [cytosol]. (No3), encoded by PPP1R3C.
- pmet_HMR_9727 [cytosol] + 1.0163e-06 prot_Q86XI6 [extracellular] → UDP [cytosol] + glycogen [cytosol]. (No4), encoded by PPP1R3B.
- H2O + maltodecaose → pmet_HMR_8568 in the cytosol. (arm), encoded by LYZL1 or AMY1B or AMY1C or AMY1A or AMY2B or AMY2A.
- pmet_HMR_8568 [cytosol] + 0.018519 prot_Q6UWQ5 [extracellular] → fructose [cytosol] + maltononaose [cytosol]. (No1), encoded by LYZL1.
- 2 H2O + maltononaose → pmet_HMR_8570 in the cytosol. (arm), encoded by LYZL1 or AMY1B or AMY1C or AMY1A or AMY2B or AMY2A.
- 0.018519 prot_Q6UWQ5 [extracellular] + pmet_HMR_8570 [cytosol] → 2 fructose [cytosol] + maltoheptaose [cytosol]. (No1), encoded by LYZL1.
- H2O + maltoheptaose → pmet_HMR_8572 in the cytosol. (arm), encoded by LYZL1 or AMY1B or AMY1C or AMY1A or AMY2B or AMY2A.
- 0.018519 prot_Q6UWQ5 [extracellular] + pmet_HMR_8572 [cytosol] → fructose [cytosol] + maltohexaose [cytosol]. (No1), encoded by LYZL1.
- H2O + maltohexaose → pmet_HMR_8574 in the cytosol. (arm), encoded by LYZL1 or AMY1B or AMY1C or AMY1A or AMY2B or AMY2A.
- 0.018519 prot_Q6UWQ5 [extracellular] + pmet_HMR_8574 [cytosol] → fructose [cytosol] + maltopentaose [cytosol]. (No1), encoded by LYZL1.
- H2O + maltopentaose → pmet_HMR_8576 in the cytosol. (arm), encoded by LYZL1 or AMY1B or AMY1C or AMY1A or AMY2B or AMY2A.
- 0.018519 prot_Q6UWQ5 [extracellular] + pmet_HMR_8576 [cytosol] → fructose [cytosol] + maltotetraose [cytosol]. (No1), encoded by LYZL1.
- H2O + maltotetraose → pmet_HMR_8578 in the cytosol. (arm), encoded by LYZL1 or AMY1B or AMY1C or AMY1A or AMY2B or AMY2A.
- 0.018519 prot_Q6UWQ5 [extracellular] + pmet_HMR_8578 [cytosol] → fructose [cytosol] + maltotriose [cytosol]. (No1), encoded by LYZL1.
- H2O + maltotriose → pmet_HMR_8591 in the cytosol. (arm), encoded by GANC or MGAM or ENSG00000282607.
- 1.0443e-05 prot_Q8TET4 [extracellular] + pmet_HMR_8591 [cytosol] → glucose [cytosol] + maltose [cytosol]. (No1), encoded by GANC.
- H2O + maltose → pmet_HMR_8582 in the cytosol. (arm), encoded by LYZL1 or AMY1B or AMY1C or AMY1A or AMY2B or AMY2A.
- 0.018519 prot_Q6UWQ5 [extracellular] + pmet_HMR_8582 [cytosol] → 2 fructose [cytosol]. (No1), encoded by LYZL1.
- 6.2704e-07 prot_P04745 [extracellular] + pmet_HMR_8582 [cytosol] → 2 fructose [cytosol]. (No2), encoded by AMY1B.
- 6.2704e-07 prot_P19961 [extracellular] + pmet_HMR_8582 [cytosol] → 2 fructose [cytosol]. (No3), encoded by AMY1C.
- 6.2704e-07 prot_P04746 [extracellular] + pmet_HMR_8582 [cytosol] → 2 fructose [cytosol]. (No4), encoded by AMY1A.
- H2O + maltose → pmet_HMR_8587 in the cytosol. (arm), encoded by GANC or MGAM or ENSG00000282607.
- 1.2626e-05 prot_Q8TET4 [extracellular] + pmet_HMR_8587 [cytosol] → 2 glucose [cytosol]. (No1), encoded by GANC.
- 5.3419e-06 prot_O43451 [extracellular] + pmet_HMR_8587 [cytosol] → 2 glucose [cytosol]. (No2), encoded by MGAM.
- 8.4175e-07 prot_O43451 [extracellular] + pmet_HMR_8591 [cytosol] → glucose [cytosol] + maltose [cytosol]. (No2), encoded by MGAM.
- H2O + maltotriose → pmet_HMR_8580 in the cytosol. (arm), encoded by LYZL1 or AMY1B or AMY1C or AMY1A or AMY2B or AMY2A.
- 0.018519 prot_Q6UWQ5 [extracellular] + pmet_HMR_8580 [cytosol] → fructose [cytosol] + maltose [cytosol]. (No1), encoded by LYZL1.
- 0.00017361 prot_P04745 [extracellular] + pmet_HMR_8580 [cytosol] → fructose [cytosol] + maltose [cytosol]. (No2), encoded by AMY1B.
- 0.00017361 prot_P19961 [extracellular] + pmet_HMR_8580 [cytosol] → fructose [cytosol] + maltose [cytosol]. (No3), encoded by AMY1C.
- 0.00017361 prot_P04746 [extracellular] + pmet_HMR_8580 [cytosol] → fructose [cytosol] + maltose [cytosol]. (No4), encoded by AMY1A.
- 6.2704e-07 prot_P04745 [extracellular] + pmet_HMR_8578 [cytosol] → fructose [cytosol] + maltotriose [cytosol]. (No2), encoded by AMY1B.
- 6.2704e-07 prot_P19961 [extracellular] + pmet_HMR_8578 [cytosol] → fructose [cytosol] + maltotriose [cytosol]. (No3), encoded by AMY1C.
- 6.2704e-07 prot_P04746 [extracellular] + pmet_HMR_8578 [cytosol] → fructose [cytosol] + maltotriose [cytosol]. (No4), encoded by AMY1A.
- 2.9332e-06 prot_P04745 [extracellular] + pmet_HMR_8576 [cytosol] → fructose [cytosol] + maltotetraose [cytosol]. (No2), encoded by AMY1B.
- 2.9332e-06 prot_P19961 [extracellular] + pmet_HMR_8576 [cytosol] → fructose [cytosol] + maltotetraose [cytosol]. (No3), encoded by AMY1C.
- 2.9332e-06 prot_P04746 [extracellular] + pmet_HMR_8576 [cytosol] → fructose [cytosol] + maltotetraose [cytosol]. (No4), encoded by AMY1A.
- 6.2704e-07 prot_P04745 [extracellular] + pmet_HMR_8574 [cytosol] → fructose [cytosol] + maltopentaose [cytosol]. (No2), encoded by AMY1B.
- 6.2704e-07 prot_P19961 [extracellular] + pmet_HMR_8574 [cytosol] → fructose [cytosol] + maltopentaose [cytosol]. (No3), encoded by AMY1C.
- 6.2704e-07 prot_P04746 [extracellular] + pmet_HMR_8574 [cytosol] → fructose [cytosol] + maltopentaose [cytosol]. (No4), encoded by AMY1A.
- 2.6455e-06 prot_P04745 [extracellular] + pmet_HMR_8572 [cytosol] → fructose [cytosol] + maltohexaose [cytosol]. (No2), encoded by AMY1B.
- 2.6455e-06 prot_P19961 [extracellular] + pmet_HMR_8572 [cytosol] → fructose [cytosol] + maltohexaose [cytosol]. (No3), encoded by AMY1C.
- 2.6455e-06 prot_P04746 [extracellular] + pmet_HMR_8572 [cytosol] → fructose [cytosol] + maltohexaose [cytosol]. (No4), encoded by AMY1A.
- 6.2704e-07 prot_P04745 [extracellular] + pmet_HMR_8570 [cytosol] → 2 fructose [cytosol] + maltoheptaose [cytosol]. (No2), encoded by AMY1B.
- 6.2704e-07 prot_P19961 [extracellular] + pmet_HMR_8570 [cytosol] → 2 fructose [cytosol] + maltoheptaose [cytosol]. (No3), encoded by AMY1C.
- 6.2704e-07 prot_P04746 [extracellular] + pmet_HMR_8570 [cytosol] → 2 fructose [cytosol] + maltoheptaose [cytosol]. (No4), encoded by AMY1A.
- pmet_HMR_8568 [cytosol] + 6.2704e-07 prot_P04745 [extracellular] → fructose [cytosol] + maltononaose [cytosol]. (No2), encoded by AMY1B.
- pmet_HMR_8568 [cytosol] + 6.2704e-07 prot_P19961 [extracellular] → fructose [cytosol] + maltononaose [cytosol]. (No3), encoded by AMY1C.
- pmet_HMR_8568 [cytosol] + 6.2704e-07 prot_P04746 [extracellular] → fructose [cytosol] + maltononaose [cytosol]. (No4), encoded by AMY1A.
- H2O + maltodecaose → pmet_HMR_8569 in the extracellular. (arm), encoded by LYZL1 or AMY1B or AMY1C or AMY1A or AMY2B or AMY2A.
- 0.018519 prot_Q6UWQ5 + pmet_HMR_8569 → glucose + maltononaose in the extracellular. (No1), encoded by LYZL1.
- 2 H2O + maltononaose → pmet_HMR_8571 in the extracellular. (arm), encoded by LYZL1 or AMY1B or AMY1C or AMY1A or AMY2B or AMY2A.
- 0.018519 prot_Q6UWQ5 + pmet_HMR_8571 → 2 glucose + maltoheptaose in the extracellular. (No1), encoded by LYZL1.
- H2O + maltoheptaose → pmet_HMR_8573 in the extracellular. (arm), encoded by LYZL1 or AMY1B or AMY1C or AMY1A or AMY2B or AMY2A.
- 0.018519 prot_Q6UWQ5 + pmet_HMR_8573 → glucose + maltohexaose in the extracellular. (No1), encoded by LYZL1.
- H2O + maltohexaose → pmet_HMR_8575 in the extracellular. (arm), encoded by LYZL1 or AMY1B or AMY1C or AMY1A or AMY2B or AMY2A.
- 0.018519 prot_Q6UWQ5 + pmet_HMR_8575 → glucose + maltopentaose in the extracellular. (No1), encoded by LYZL1.
- H2O + maltopentaose → pmet_HMR_8577 in the extracellular. (arm), encoded by LYZL1 or AMY1B or AMY1C or AMY1A or AMY2B or AMY2A.
- 0.018519 prot_Q6UWQ5 + pmet_HMR_8577 → glucose + maltotetraose in the extracellular. (No1), encoded by LYZL1.
- H2O + maltotetraose → pmet_HMR_8579 in the extracellular. (arm), encoded by LYZL1 or AMY1B or AMY1C or AMY1A or AMY2B or AMY2A.
- 0.018519 prot_Q6UWQ5 + pmet_HMR_8579 → glucose + maltotriose in the extracellular. (No1), encoded by LYZL1.
- H2O + maltotriose → pmet_HMR_8581 in the extracellular. (arm), encoded by LYZL1 or AMY1B or AMY1C or AMY1A or AMY2B or AMY2A.
- 0.018519 prot_Q6UWQ5 + pmet_HMR_8581 → glucose + maltose in the extracellular. (No1), encoded by LYZL1.
- H2O + maltose → pmet_HMR_3989 in the extracellular. (arm), encoded by CAPN3 or GAA or GANC or MGAM or ENSG00000282607.
- pmet_HMR_3989 + 7.6313e-07 prot_P20807 → 2 glucose in the extracellular. (No1), encoded by CAPN3.
- pmet_HMR_3989 + 1.2626e-05 prot_P10253 → 2 glucose in the extracellular. (No2), encoded by GAA.
- pmet_HMR_3989 + 1.2626e-05 prot_Q8TET4 → 2 glucose in the extracellular. (No3), encoded by GANC.
- pmet_HMR_3989 + 5.3419e-06 prot_O43451 → 2 glucose in the extracellular. (No4), encoded by MGAM.
- 0.00017361 prot_P04745 + pmet_HMR_8581 → glucose + maltose in the extracellular. (No2), encoded by AMY1B.
- 0.00017361 prot_P19961 + pmet_HMR_8581 → glucose + maltose in the extracellular. (No3), encoded by AMY1C.
- 0.00017361 prot_P04746 + pmet_HMR_8581 → glucose + maltose in the extracellular. (No4), encoded by AMY1A.
- 6.2704e-07 prot_P04745 + pmet_HMR_8579 → glucose + maltotriose in the extracellular. (No2), encoded by AMY1B.
- 6.2704e-07 prot_P19961 + pmet_HMR_8579 → glucose + maltotriose in the extracellular. (No3), encoded by AMY1C.
- 6.2704e-07 prot_P04746 + pmet_HMR_8579 → glucose + maltotriose in the extracellular. (No4), encoded by AMY1A.
- 2.9332e-06 prot_P04745 + pmet_HMR_8577 → glucose + maltotetraose in the extracellular. (No2), encoded by AMY1B.
- 2.9332e-06 prot_P19961 + pmet_HMR_8577 → glucose + maltotetraose in the extracellular. (No3), encoded by AMY1C.
- 2.9332e-06 prot_P04746 + pmet_HMR_8577 → glucose + maltotetraose in the extracellular. (No4), encoded by AMY1A.
- 6.2704e-07 prot_P04745 + pmet_HMR_8575 → glucose + maltopentaose in the extracellular. (No2), encoded by AMY1B.
- 6.2704e-07 prot_P19961 + pmet_HMR_8575 → glucose + maltopentaose in the extracellular. (No3), encoded by AMY1C.
- 6.2704e-07 prot_P04746 + pmet_HMR_8575 → glucose + maltopentaose in the extracellular. (No4), encoded by AMY1A.
- 2.6455e-06 prot_P04745 + pmet_HMR_8573 → glucose + maltohexaose in the extracellular. (No2), encoded by AMY1B.
- 2.6455e-06 prot_P19961 + pmet_HMR_8573 → glucose + maltohexaose in the extracellular. (No3), encoded by AMY1C.
- 2.6455e-06 prot_P04746 + pmet_HMR_8573 → glucose + maltohexaose in the extracellular. (No4), encoded by AMY1A.
- 6.2704e-07 prot_P04745 + pmet_HMR_8571 → 2 glucose + maltoheptaose in the extracellular. (No2), encoded by AMY1B.
- 6.2704e-07 prot_P19961 + pmet_HMR_8571 → 2 glucose + maltoheptaose in the extracellular. (No3), encoded by AMY1C.
- 6.2704e-07 prot_P04746 + pmet_HMR_8571 → 2 glucose + maltoheptaose in the extracellular. (No4), encoded by AMY1A.
- 6.2704e-07 prot_P04745 + pmet_HMR_8569 → glucose + maltononaose in the extracellular. (No2), encoded by AMY1B.
- 6.2704e-07 prot_P19961 + pmet_HMR_8569 → glucose + maltononaose in the extracellular. (No3), encoded by AMY1C.
- 6.2704e-07 prot_P04746 + pmet_HMR_8569 → glucose + maltononaose in the extracellular. (No4), encoded by AMY1A.
- H2O [lysosome] + maltotriose [lysosome] + 1.0443e-05 prot_P10253 [extracellular] → glucose [lysosome] + maltose [lysosome]. (No1), encoded by GAA.
- H2O [lysosome] + maltose [lysosome] + 1.2626e-05 prot_P10253 [extracellular] → 2 glucose [lysosome]. (No1), encoded by GAA.
- 8 H2O + starch structure 1 + 3.4722e-06 prot_O43451 → 8 glucose + starch structure 2 in the extracellular. (No1), encoded by MGAM.
- H2O + starch structure 2 + 2.0276e-06 prot_P14410 → glucose + maltose in the extracellular. (No1), encoded by SI.
- 8 H2O + glycogenin G4G7 → pmet_AMY2e in the extracellular. Alpha-Amylase, Extracellular (Glygn2 -> Glygn4) (arm), encoded by (SLC7A9 and SLC3A1) or SLC3A2 or AMY1B or AMY1C or AMY1A or AMY2B or AMY2A.
- pmet_AMY2e + 6.2704e-07 prot_P82251 + 6.2704e-07 prot_Q07837 → 8 glucose + Glycogen, Structure 4 (Glycogenin-1,6-{2[1,4-Glc], [1,4-Glc]}) in the extracellular. Alpha-Amylase, Extracellular (Glygn2 -> Glygn4) (No1), encoded by SLC7A9 and SLC3A1.
- H2O + Glycogen, Structure 4 (Glycogenin-1,6-{2[1,4-Glc], [1,4-Glc]}) + 2.0276e-06 prot_P14410 → glucose + Glycogen, Structure 5 (Glycogenin-2[1,4-Glc]) in the extracellular. Oligo-1, 6-Glucosidase (Glygn4 -> Glygn5), Extracellular (No1), encoded by SI.
- H2O + Glycogen, Structure 5 (Glycogenin-2[1,4-Glc]) + 3.4722e-06 prot_O43451 → maltose + Tyr-194 Of Apo-Glycogenin Protein (Primer For Glycogen Synthesis) in the extracellular. Glucoamylase, Extracellular (Glygn5 -> Malt) (No1), encoded by MGAM.
- pmet_AMY2e + 6.2704e-07 prot_P08195 → 8 glucose + Glycogen, Structure 4 (Glycogenin-1,6-{2[1,4-Glc], [1,4-Glc]}) in the extracellular. Alpha-Amylase, Extracellular (Glygn2 -> Glygn4) (No2), encoded by SLC3A2.
- 6.2704e-07 prot_P04745 + pmet_AMY2e → 8 glucose + Glycogen, Structure 4 (Glycogenin-1,6-{2[1,4-Glc], [1,4-Glc]}) in the extracellular. Alpha-Amylase, Extracellular (Glygn2 -> Glygn4) (No3), encoded by AMY1B.
- 6.2704e-07 prot_P19961 + pmet_AMY2e → 8 glucose + Glycogen, Structure 4 (Glycogenin-1,6-{2[1,4-Glc], [1,4-Glc]}) in the extracellular. Alpha-Amylase, Extracellular (Glygn2 -> Glygn4) (No4), encoded by AMY1C.
- 6.2704e-07 prot_P04746 + pmet_AMY2e → 8 glucose + Glycogen, Structure 4 (Glycogenin-1,6-{2[1,4-Glc], [1,4-Glc]}) in the extracellular. Alpha-Amylase, Extracellular (Glygn2 -> Glygn4) (No5), encoded by AMY1A.
- H2O + trehalose → pmet_TREH in the cytosol. Alpha, Alpha-Trehalase (arm), encoded by TREH or PGGHG.
- 4.196e-07 prot_O43280 [extracellular] + pmet_TREH [cytosol] → 2 glucose [cytosol]. Alpha, Alpha-Trehalase (No1), encoded by TREH.
- 2.3624e-05 prot_Q32M88 [extracellular] + pmet_TREH [cytosol] → 2 glucose [cytosol]. Alpha, Alpha-Trehalase (No2), encoded by PGGHG.
- H2O + UDP-glucose → pmet_r0093 in the extracellular. UDPglucose Pyrophosphohydrolase (arm), encoded by ENPP3 or ENPP1.
- 9.8503e-07 prot_O14638 + pmet_r0093 → 2 H+ + UMP + glucose-1-phosphate in the extracellular. UDPglucose Pyrophosphohydrolase (No1), encoded by ENPP3.
- 9.8503e-07 prot_P22413 + pmet_r0093 → 2 H+ + UMP + glucose-1-phosphate in the extracellular. UDPglucose Pyrophosphohydrolase (No2), encoded by ENPP1.
- glycogenin + 8 UDP-glucose → pmet_HMR_5395 in the cytosol. (arm), encoded by GYG2 or GYG1.
- pmet_HMR_5395 [cytosol] + 0.12143 prot_O15488 [extracellular] → glycogenin G8 [cytosol] + 8 UDP [cytosol]. (No1), encoded by GYG2.
- glycogenin G8 + 3 UDP-glucose → pmet_HMR_5396 in the cytosol. (arm), encoded by GYG2 or GYS1 or GYS2 or GYG1.
- 0.045537 prot_O15488 [extracellular] + pmet_HMR_5396 [cytosol] → glycogenin G11 [cytosol] + 3 UDP [cytosol]. (No1), encoded by GYG2.
- glycogenin G11 [cytosol] + 2.7778e-07 prot_Q04446 [extracellular] → glycogenin G4G7 [cytosol]. (No1), encoded by GBE1.
- glycogenin G4G7 + 3 Pi → pmet_HMR_5398 in the cytosol. (arm), encoded by PYGM or PYGL or PYGB.
- pmet_HMR_5398 [cytosol] + 0.27778 prot_P11217 [extracellular] → 3 glucose-1-phosphate [cytosol] + glycogenin G4G4 [cytosol]. (No1), encoded by PYGM.
- 1,3-bisphospho-D-glycerate [cytosol] + glucose-1-phosphate [cytosol] + 2.3501e-07 prot_Q6PCE3 [extracellular] → 3-phospho-D-glycerate [cytosol] + glucose-1,6-bisphosphate [cytosol]. (No1), encoded by PGM2L1.
- glycogenin G4G4 [cytosol] + 1.0808e-07 prot_P35573 [extracellular] → glycogenin G7G1 [cytosol]. (No1), encoded by AGL.
- glycogenin G7G1 [cytosol] + H2O [cytosol] + 1.0808e-07 prot_P35573 [extracellular] → glucose [cytosol] + glycogenin G7 [cytosol]. (No1), encoded by AGL.
- glycogenin G7 + 7 Pi → pmet_HMR_5401 in the cytosol. (arm), encoded by PYGM or PYGL or PYGB.
- 0.27778 prot_P11217 [extracellular] + pmet_HMR_5401 [cytosol] → 7 glucose-1-phosphate [cytosol] + glycogenin [cytosol]. (No1), encoded by PYGM.
- 0.27778 prot_P06737 [extracellular] + pmet_HMR_5401 [cytosol] → 7 glucose-1-phosphate [cytosol] + glycogenin [cytosol]. (No2), encoded by PYGL.
- 0.27778 prot_P11216 [extracellular] + pmet_HMR_5401 [cytosol] → 7 glucose-1-phosphate [cytosol] + glycogenin [cytosol]. (No3), encoded by PYGB.
- glycogenin G7 + 7 H2O → pmet_GLPASE2 in the cytosol. Glycogen Phosphorylase (Amyls -> Glc-D) (arm), encoded by PYGM or PYGL or PYGB.
- 0.27778 prot_P11217 [extracellular] + pmet_GLPASE2 [cytosol] → 7 glucose [cytosol] + Tyr-194 Of Apo-Glycogenin Protein (Primer For Glycogen Synthesis) [cytosol]. Glycogen Phosphorylase (Amyls -> Glc-D) (No1), encoded by PYGM.
- 8 UDP-glucose + Tyr-194 Of Apo-Glycogenin Protein (Primer For Glycogen Synthesis) → pmet_GGNG in the cytosol. Glycogenin Self-Glucosylation (arm), encoded by (GYG2 and GYS2) or (GYS2 and GYG1) or (GYS1 and GYG1) or (GYG2 and GYS1).
- 0.12143 prot_O15488 [extracellular] + 0.12143 prot_P54840 [extracellular] + pmet_GGNG [cytosol] → glycogenin [cytosol] + 8 H+ [cytosol] + 8 UDP [cytosol]. Glycogenin Self-Glucosylation (No1), encoded by GYG2 and GYS2.
- 0.12143 prot_P46976 [extracellular] + 0.12143 prot_P54840 [extracellular] + pmet_GGNG [cytosol] → glycogenin [cytosol] + 8 H+ [cytosol] + 8 UDP [cytosol]. Glycogenin Self-Glucosylation (No2), encoded by GYS2 and GYG1.
- 0.12143 prot_P46976 [extracellular] + 0.12143 prot_P13807 [extracellular] + pmet_GGNG [cytosol] → glycogenin [cytosol] + 8 H+ [cytosol] + 8 UDP [cytosol]. Glycogenin Self-Glucosylation (No3), encoded by GYS1 and GYG1.
- 0.12143 prot_O15488 [extracellular] + 0.12143 prot_P13807 [extracellular] + pmet_GGNG [cytosol] → glycogenin [cytosol] + 8 H+ [cytosol] + 8 UDP [cytosol]. Glycogenin Self-Glucosylation (No4), encoded by GYG2 and GYS1.
- 0.27778 prot_P06737 [extracellular] + pmet_GLPASE2 [cytosol] → 7 glucose [cytosol] + Tyr-194 Of Apo-Glycogenin Protein (Primer For Glycogen Synthesis) [cytosol]. Glycogen Phosphorylase (Amyls -> Glc-D) (No2), encoded by PYGL.
- 0.27778 prot_P11216 [extracellular] + pmet_GLPASE2 [cytosol] → 7 glucose [cytosol] + Tyr-194 Of Apo-Glycogenin Protein (Primer For Glycogen Synthesis) [cytosol]. Glycogen Phosphorylase (Amyls -> Glc-D) (No3), encoded by PYGB.
- glycogenin G4G4 [cytosol] + H2O [cytosol] + 1.0808e-07 prot_P35573 [extracellular] → glucose [cytosol] + glycogenin G7 [cytosol]. Glycogen Debranching Enzyme (No1), encoded by AGL.
- pmet_HMR_5398 [cytosol] + 0.27778 prot_P06737 [extracellular] → 3 glucose-1-phosphate [cytosol] + glycogenin G4G4 [cytosol]. (No2), encoded by PYGL.
- pmet_HMR_5398 [cytosol] + 0.27778 prot_P11216 [extracellular] → 3 glucose-1-phosphate [cytosol] + glycogenin G4G4 [cytosol]. (No3), encoded by PYGB.
- pmet_HMR_5396 [cytosol] + 1.0163e-06 prot_P13807 [extracellular] → glycogenin G11 [cytosol] + 3 UDP [cytosol]. (No2), encoded by GYS1.
- pmet_HMR_5396 [cytosol] + 1.0163e-06 prot_P54840 [extracellular] → glycogenin G11 [cytosol] + 3 UDP [cytosol]. (No3), encoded by GYS2.
- 0.045537 prot_P46976 [extracellular] + pmet_HMR_5396 [cytosol] → glycogenin G11 [cytosol] + 3 UDP [cytosol]. (No4), encoded by GYG1.
- pmet_HMR_5395 [cytosol] + 0.12143 prot_P46976 [extracellular] → glycogenin G8 [cytosol] + 8 UDP [cytosol]. (No2), encoded by GYG1.

Genes: CAPN3, GAA, GANC, MGAM, ENSG00000282607, UGDH, TREH, PGGHG, GYG2, GYG1, GYS1, GYS2, PPP1R3C, PPP1R3B, ENSG00000285343, GBE1, PYGM, PYGL, PYGB, AGL, LYZL1, AMY1B, AMY1C, AMY1A, AMY2B, AMY2A, SI, PGM2L1, SLC7A9, SLC3A1, SLC3A2, ENPP3, ENPP1

Subsystem: Starch and sucrose metabolism